Phenylalanine, tyrosine and tryptophan biosynthesis in Caldivirga maquilingensis (strain ATCC 700844 / DSM 13496 / JCM 10307 / IC-167)
Subsystem of Path2Models BMID000000141624, a genome-scale metabolic model of Caldivirga maquilingensis (strain ATCC 700844 / DSM 13496 / JCM 10307 / IC-167). It holds 27 reactions and 41 genes.
The model assigns no subsystems; reactions are grouped by the KEGG pathway of their KEGG reaction, so a group may be only a fragment of its pathway. Arrows are two-way because the pipeline did not curate directions.

1. L-serine hydro-lyase [adding 1-C-(indol-3-yl)glycerol 3-phosphate; L-tryptophan and glyceraldehyde-3-phosphate-forming], EC 4.2.1.20
   H2O + D-glyceraldehyde 3-phosphate + L-tryptophan zwitterion <-> L-serine + (1S,2R)-1-C-(indol-3-yl)glycerol 3-phosphate(2-)  (intracellular)
   Genes: CMAQ_RS05060 [Cmaq_0990] or CMAQ_RS05345 [Cmaq_1046] or trpA [Cmaq_1047] or MetaCyc_GH9M_1012_MONOMER or MetaCyc_GH9M_1069_MONOMER or MetaCyc_GH9M_1070_MONOMER

2. (1S,2R)-1-C-(indol-3-yl)glycerol 3-phosphate D-glyceraldehyde-3-phosphate-lyase, EC 4.1.2.8, 4.2.1.20
   indole + D-glyceraldehyde 3-phosphate <-> (1S,2R)-1-C-(indol-3-yl)glycerol 3-phosphate(2-)  (intracellular)
   Genes: trpA [Cmaq_1047] or MetaCyc_GH9M_1012_MONOMER or MetaCyc_GH9M_1069_MONOMER or MetaCyc_GH9M_1070_MONOMER

3. 1-(2-Carboxyphenylamino)-1-deoxy-D-ribulose-5-phosphate carboxy-lyase(cyclizing), EC 4.1.1.48
   H(+) + 1-(2-carboxylatophenylamino)-1-deoxy-D-ribulose 5-phosphate(3-) <-> CO(2) + H2O + (1S,2R)-1-C-(indol-3-yl)glycerol 3-phosphate(2-)  (intracellular)
   Genes: CMAQ_RS00685 [Cmaq_0131] or MetaCyc_GH9M_136_MONOMER

4. prephenate hydro-lyase (decarboxylating; phenylpyruvate-forming), EC 1.3.1.12, 4.2.1.51, 4.2.1.91
   H(+) + prephenate <-> CO(2) + H2O + keto-phenylpyruvate  (intracellular)
   Genes: CMAQ_RS06900 [Cmaq_1344] or MetaCyc_GH9M_1377_MONOMER

5. L-arogenate hydro-lyase (decarboxylating; L-phenylalanine-forming), EC 4.2.1.51, 4.2.1.91
   H(+) + L-arogenate(1-) <-> CO(2) + H2O + L-phenylalanine  (intracellular)
   Genes: CMAQ_RS06900 [Cmaq_1344]

6. L-Phenylalanine:2-oxoglutarate aminotransferase, EC 2.6.1.1, 2.6.1.24, 2.6.1.42, 2.6.1.5, 2.6.1.57, 2.6.1.58, 2.6.1.60, 2.6.1.7, 2.6.1.9
   2-oxoglutarate + L-phenylalanine <-> keto-phenylpyruvate + L-glutamate  (intracellular)
   Genes: CMAQ_RS07255 [Cmaq_1410] or CMAQ_RS00655 [Cmaq_0127] or CMAQ_RS01655 [Cmaq_0323] or CMAQ_RS03275 [Cmaq_0643] or CMAQ_RS05565 [Cmaq_1088] or MetaCyc_GH9M_331_MONOMER

7. L-tyrosine:2-oxoglutarate aminotransferase, EC 2.6.1.1, 2.6.1.5, 2.6.1.57, 2.6.1.9
   2-oxoglutarate + L-tyrosine zwitterion <-> 3-(4-hydroxyphenyl)pyruvate + L-glutamate  (intracellular)
   Genes: CMAQ_RS00655 [Cmaq_0127] or CMAQ_RS01655 [Cmaq_0323] or CMAQ_RS03275 [Cmaq_0643] or CMAQ_RS05565 [Cmaq_1088] or CMAQ_RS07255 [Cmaq_1410]

8. L-Tyrosine:oxygen oxidoreductase (deaminating), EC 1.4.3.2
   H(+) + H2O + dioxygen + L-tyrosine zwitterion <-> H(+) + NH4(+) + 3-(4-hydroxyphenyl)pyruvate + hydrogen peroxide  (intracellular)
   Genes: CMAQ_RS00655 [Cmaq_0127] or CMAQ_RS01655 [Cmaq_0323] or CMAQ_RS03275 [Cmaq_0643] or CMAQ_RS05565 [Cmaq_1088] or CMAQ_RS07255 [Cmaq_1410]

9. L-tyrosine:pyruvate aminotransferase, EC 2.6.1.58
   pyruvate + L-tyrosine zwitterion <-> 3-(4-hydroxyphenyl)pyruvate + L-alanine zwitterion  (intracellular)
   Genes: CMAQ_RS00655 [Cmaq_0127] or CMAQ_RS01655 [Cmaq_0323] or CMAQ_RS03275 [Cmaq_0643] or CMAQ_RS05565 [Cmaq_1088] or CMAQ_RS07255 [Cmaq_1410]

10. L-phenylalanine:pyruvate aminotransferase, EC 2.6.1.58
   pyruvate + L-phenylalanine <-> keto-phenylpyruvate + L-alanine zwitterion  (intracellular)
   Genes: CMAQ_RS00655 [Cmaq_0127] or CMAQ_RS01655 [Cmaq_0323] or CMAQ_RS03275 [Cmaq_0643] or CMAQ_RS05565 [Cmaq_1088] or CMAQ_RS07255 [Cmaq_1410]

11. L-phenylalanine:NAD+ oxidoreductase (deaminating), EC 1.4.1.20, 1.4.1.9
   H2O + NAD(+) + L-phenylalanine <-> H(+) + NADH(2-) + NH4(+) + keto-phenylpyruvate  (intracellular)
   Genes: CMAQ_RS00655 [Cmaq_0127] or CMAQ_RS01655 [Cmaq_0323] or CMAQ_RS03275 [Cmaq_0643] or CMAQ_RS05565 [Cmaq_1088] or CMAQ_RS07255 [Cmaq_1410]

12. shikimate:NAD+ 3-oxidoreductase, EC 1.1.1.-, 1.1.1.25, 1.1.1.282
   H(+) + NADH(2-) + 3-Dehydroshikimate <-> shikimate + NAD(+)  (intracellular)
   Genes: CMAQ_RS04110 [Cmaq_0805]

13. ATP:shikimate 3-phosphotransferase, EC 2.7.1.71
   H(+) + 3-phosphoshikimate + ADP <-> ATP + shikimate  (intracellular)
   Genes: CMAQ_RS09565 [Cmaq_1857] or MetaCyc_GH9M_1899_MONOMER

14. Shikimate:NADP+ 3-oxidoreductase, EC 1.1.1.25, 1.1.1.282
   H(+) + NADPH + 3-Dehydroshikimate <-> NADP(+) + shikimate  (intracellular)
   Genes: CMAQ_RS04110 [Cmaq_0805] or MetaCyc_GH9M_825_MONOMER

15. Shikimate:pyrroloquinoline-quinone 3-oxidoreductase, EC 1.1.5.8, 1.1.99.25
   3-Dehydroshikimate + pyrroloquinoline quinol(3-) <-> pyrroloquinoline quinone + shikimate  (intracellular)
   Genes: CMAQ_RS04110 [Cmaq_0805]

16. chorismate pyruvate-lyase (amino-accepting; anthranilate-forming), EC 4.1.3.27
   H(+) + anthranilate + H2O + pyruvate <-> NH4(+) + chorismate(2-)  (intracellular)
   Genes: CMAQ_RS05325 [Cmaq_1042] or CMAQ_RS05330 [Cmaq_1043]

17. 5-O-(1-Carboxyvinyl)-3-phosphoshikimate phosphate-lyase (chorismate-forming), EC 4.2.3.5
   chorismate(2-) + phosphate <-> 5-O-(1-carboxylatovinyl)-3-phosphonatoshikimate  (intracellular)
   Genes: aroC [Cmaq_0530] or MetaCyc_GH9M_543_MONOMER

18. Phosphoenolpyruvate:3-phosphoshikimate 5-O-(1-carboxyvinyl)-transferase, EC 2.5.1.19
   3-phosphoshikimate + phosphoenolpyruvate <-> 5-O-(1-carboxylatovinyl)-3-phosphonatoshikimate + phosphate  (intracellular)
   Genes: aroA [Cmaq_1850] or MetaCyc_GH9M_1892_MONOMER

19. Chorismate pyruvate-lyase (amino-accepting), EC 4.1.3.27
   H(+) + anthranilate + pyruvate + L-glutamate <-> chorismate(2-) + L-glutamine zwitterion  (intracellular)
   Genes: CMAQ_RS05325 [Cmaq_1042] or CMAQ_RS05330 [Cmaq_1043] or MetaCyc_GH9M_1066_MONOMER

20. Chorismate pyruvatemutase, EC 5.4.99.5
   chorismate(2-) <-> prephenate  (intracellular)
   Genes: MetaCyc_GH9M_828_MONOMER

21. L-Phenylalanine:oxygen oxidoreductase (deaminating), EC 1.4.3.2
   H2O + dioxygen + L-phenylalanine <-> NH4(+) + keto-phenylpyruvate + hydrogen peroxide  (intracellular)
   Genes: CMAQ_RS00655 [Cmaq_0127] or CMAQ_RS01655 [Cmaq_0323] or CMAQ_RS03275 [Cmaq_0643] or CMAQ_RS05565 [Cmaq_1088] or CMAQ_RS07255 [Cmaq_1410]

22. L-serine hydro-lyase (adding indole; L-tryptophan-forming), EC 4.2.1.122, 4.2.1.20
   H2O + L-tryptophan zwitterion <-> indole + L-serine  (intracellular)
   Genes: CMAQ_RS05060 [Cmaq_0990] or CMAQ_RS05345 [Cmaq_1046] or trpA [Cmaq_1047] or MetaCyc_GH9M_1012_MONOMER or MetaCyc_GH9M_1069_MONOMER or MetaCyc_GH9M_1070_MONOMER

23. Phosphoenolpyruvate:D-erythrose-4-phosphate C-(1-carboxyvinyl)transferase (phosphate hydrolysing, 2-carboxy-2-oxoethyl-forming), EC 2.5.1.54, 4.1.2.15
   H2O + D-erythrose 4-phosphate(2-) + phosphoenolpyruvate <-> 7-phospho-2-dehydro-3-deoxy-D-arabino-heptonate + phosphate  (intracellular)
   Genes: aroF [Cmaq_0807] or MetaCyc_GH9M_827_MONOMER

24. 2-Dehydro-3-deoxy-D-arabino-heptonate 7-phosphate phosphate-lyase (cyclyzing), EC 4.2.3.4, 4.6.1.3
   (-)-3-dehydroquinate + phosphate <-> 7-phospho-2-dehydro-3-deoxy-D-arabino-heptonate  (intracellular)
   Genes: CMAQ_RS04115 [Cmaq_0806] or MetaCyc_GH9M_826_MONOMER

25. N-(5-Phospho-D-ribosyl)anthranilate:pyrophosphate phosphoribosyl-transferase, EC 2.4.2.18
   anthranilate + 5-phosphoribosyl diphosphate <-> diphosphate(3-) + N-(5-phosphonato-beta-D-ribosyl)anthranilate  (intracellular)
   Genes: trpD [Cmaq_1045] or MetaCyc_GH9M_1065_MONOMER or MetaCyc_GH9M_1068_MONOMER

26. N-(5-Phospho-beta-D-ribosyl)anthranilate ketol-isomerase, EC 5.3.1.24
   N-(5-phosphonato-beta-D-ribosyl)anthranilate <-> 1-(2-carboxylatophenylamino)-1-deoxy-D-ribulose 5-phosphate(3-)  (intracellular)
   Genes: CMAQ_RS05335 [Cmaq_1044] or MetaCyc_GH9M_1067_MONOMER

27. 3-Dehydroquinate hydro-lyase, EC 4.2.1.10
   H2O + 3-Dehydroshikimate <-> (-)-3-dehydroquinate  (intracellular)
   Genes: CMAQ_RS03430 [Cmaq_0674] or aroD [Cmaq_1815] or MetaCyc_GH9M_690_MONOMER or MetaCyc_GH9M_1855_MONOMER

Genes: CMAQ_RS05060, CMAQ_RS05345, trpA, MetaCyc_GH9M_1012_MONOMER, MetaCyc_GH9M_1069_MONOMER, MetaCyc_GH9M_1070_MONOMER, CMAQ_RS00655, CMAQ_RS01655, CMAQ_RS03275, CMAQ_RS05565, CMAQ_RS07255, MetaCyc_GH9M_331_MONOMER, aroF, MetaCyc_GH9M_827_MONOMER, aroC, MetaCyc_GH9M_543_MONOMER, CMAQ_RS00685, MetaCyc_GH9M_136_MONOMER, CMAQ_RS05335, MetaCyc_GH9M_1067_MONOMER, trpD, MetaCyc_GH9M_1065_MONOMER, MetaCyc_GH9M_1068_MONOMER, CMAQ_RS05325, CMAQ_RS05330, MetaCyc_GH9M_1066_MONOMER, CMAQ_RS06900, MetaCyc_GH9M_1377_MONOMER, aroA, MetaCyc_GH9M_1892_MONOMER, CMAQ_RS09565, MetaCyc_GH9M_1899_MONOMER, CMAQ_RS04110, MetaCyc_GH9M_825_MONOMER, CMAQ_RS03430, aroD, MetaCyc_GH9M_690_MONOMER, MetaCyc_GH9M_1855_MONOMER, CMAQ_RS04115, MetaCyc_GH9M_826_MONOMER, MetaCyc_GH9M_828_MONOMER